One subsystem of AGORA2 Staphylococcus aureus M0239, a genome-scale metabolic model of Staphylococcus aureus M0239, version 2.01: 10 reactions and 4 genes.

- dCMP + H2O + H+ <=> dUMP + Ammonium in the cytosol. DCMP Deaminase (EC 3.5.4.12), encoded by SY7_RS08895. Rhea 22927; KEGG R01663; MetaNetX MNXR97185.
- dUMP + H2O => Deoxyuridine + phosphate in the cytosol. 5-Nucleotidase (dUMP) (EC 3.1.3.5, 3.1.3.89), encoded by SY7_RS14515. Rhea 29358; KEGG R02102; MetaNetX MNXR102028.
- H2O + UMP => phosphate + Uridine in the cytosol. 5-Nucleotidase (UMP) (EC 3.1.3.5), encoded by SY7_RS14515. Rhea 29362; KEGG R00963; MetaNetX MNXR102032.
- phosphate + Uridine <=> alpha-D-Ribose 1-phosphate + uracil in the cytosol. Pyrimidine-Nucleoside Phosphorylase (Uracil) (EC 2.4.2.2, 2.4.2.3), encoded by SY7_RS11600. Rhea 24391; KEGG R01876; MetaNetX MNXR103377.
- cytosine + alpha-D-Ribose 1-phosphate <=> Cytidine + phosphate in the cytosol. pyrimidine nucleoside phosphorylase cytosine (EC 2.4.2.2), encoded by SY7_RS11600. MetaNetX MNXR4547.
- Cytidine + H2O + H+ => Ammonium + Uridine in the cytosol. Cytidine Deaminase (EC 3.5.4.5), encoded by SY7_RS08795. Rhea 16072; KEGG R01878; MetaNetX MNXR97039.
- dCMP + H2O => Deoxycytidine + phosphate in the cytosol. 5-Nucleotidase (dCMP) (EC 3.1.3.5, 3.1.3.89), encoded by SY7_RS14515. Rhea 29366; KEGG R01664; MetaNetX MNXR102033.
- Deoxycytidine + H2O + H+ => Deoxyuridine + Ammonium in the cytosol. Deoxycytidine Deaminase (EC 3.5.4.5), encoded by SY7_RS08795. Rhea 13436; KEGG R02485; MetaNetX MNXR97207.
- CMP + H2O => Cytidine + phosphate in the cytosol. 5-Nucleotidase (CMP) (EC 3.1.3.5, 3.1.3.91), encoded by SY7_RS14515. Rhea 29370; KEGG R00511; MetaNetX MNXR102034.
- dTMP + H2O => phosphate + Thymidine in the cytosol. 5-Nucleotidase (dTMP) (EC 3.1.3.35, 3.1.3.5, 3.1.3.89), encoded by SY7_RS14515. Rhea 11083; KEGG R01569; MetaNetX MNXR102035.

Genes: SY7_RS08795, SY7_RS08895, SY7_RS14515, SY7_RS11600

Subsystem: Pyrimidine catabolism